tricarboxylic acid cycle, glyoxylate cycle in Arabidopsis thaliana
Subsystem of Arnold2014_WT_cold_Loopless_100140 (HAHerrmann/FluxSamplingCol0Fum2), a genome-scale metabolic model of Arabidopsis thaliana. It holds 4 reactions and 8 genes.

- Malate + Nicotinamide adenine dinucleotide ⇌ H+, proton + Oxaloacetate + Nicotinamide adenine dinucleotide - reduced in the mitochondrion. Mal dehydrogenase (EC 1.1.1.37), encoded by mMDH1 or MDH or mMDH2.
- Oxaloacetate + H2O, water + Acetyl-Coenzyme A → Coenzyme A + Citrate + H+, proton in the mitochondrion. Cit synthase (EC 2.3.3.1), encoded by ATCS or CSY5. Closed in the default model.
- Citrate → H2O, water + cis-Aconitate in the mitochondrion. Aconitase dehydration (EC 4.2.1.3), encoded by ACO1 or ACO3 or ACO2. Closed in the default model.
- H2O, water + cis-Aconitate → Isocitrate in the mitochondrion. Aconitase hydration (EC 4.2.1.3), encoded by ACO1 or ACO3 or ACO2. Closed in the default model.

Genes: ATCS, CSY5, ACO1, ACO3, ACO2, mMDH1, MDH, mMDH2